Cardiolipin Biosynthesis CL(11:0/a-13:0/23:0/25:0) (SMP0185836)

Organism: Homo sapiens
Category: Metabolite Pathway / Metabolic

Summary
Cardiolipin (CL) is an important component of the inner mitochondrial membrane where it constitutes about 20% of the total lipid composition. It is essential for the optimal function of numerous enzymes that are involved in mitochondrial energy metabolism (Wikipedia). Cardiolipin biosynthesis occurs mainly in the mitochondria, but there also exists an alternative synthesis route for CDP-diacylglycerol that takes place in the endoplasmic reticulum. This second route may supplement this pathway. All membrane-localized enzymes are coloured dark green in the image. First, dihydroxyacetone phosphate (or glycerone phosphate) from glycolysis is used by the cytosolic enzyme glycerol-3-phosphate dehydrogenase [NAD(+)] to synthesize sn-glycerol 3-phosphate. Second, the mitochondrial outer membrane enzyme glycerol-3-phosphate acyltransferase esterifies an acyl-group to the sn-1 position of sn-glycerol 3-phosphate to form 1-acyl-sn-glycerol 3-phosphate (lysophosphatidic acid or LPA). Third, the enzyme 1-acyl-sn-glycerol-3-phosphate acyltransferase converts LPA into phosphatidic acid (PA or 1,2-diacyl-sn-glycerol 3-phosphate) by esterifying an acyl-group to the sn-2 position of the glycerol backbone. PA is then transferred to the inner mitochondrial membrane to continue cardiolipin synthesis. Fourth, magnesium-dependent phosphatidate cytidylyltransferase catalyzes the conversion of PA into CDP-diacylglycerol. Fifth, CDP-diacylglycerol--glycerol-3-phosphate 3-phosphatidyltransferase synthesizes phosphatidylglycerophosphate (PGP). Sixth, phosphatidylglycerophosphatase and protein-tyrosine phosphatase dephosphorylates PGP to form phosphatidylglycerol (PG). Last, cardiolipin synthase catalyzes the synthesis of cardiolipin by transferring a phosphatidyl group from a second CDP-diacylglycerol to PG. It requires a divalent metal cation cofactor.

References
PMID 16678169, PMID 21173190, PMID 22409430, PMID 16460752, PMID 24549054, PMID 7772607, PMID 14702039, PMID 17974005